A KEGG organism pathway
Organism: Rhodococcus indonesiensis (Prokaryotes > Bacteria > Actinomycetota > Rhodococcus)
Projected from a reference pathway through KEGG orthologs, so not all of it need apply to this organism.
Only part of this genome's gene assignments is listed here.

Reaction sequence 1
1) Pyruvate + Thiamin diphosphate => 2-(alpha-Hydroxyethyl)thiamine diphosphate. Pyruvate + Thiamin diphosphate <=> 2-(alpha-Hydroxyethyl)thiamine diphosphate + CO2 (R00014, EC 1.2.4.1, 2.2.1.6). Catalysed by pyruvate dehydrogenase E1 component: aceE (ACM26Y_15045); acetolactate synthase I/III small subunit: ilvN (ACM26Y_15505).
2) 2-(alpha-Hydroxyethyl)thiamine diphosphate + Enzyme N6-(lipoyl)lysine <=> [Dihydrolipoyllysine-residue acetyltransferase] S-acetyldihydrolipoyllysine + Thiamin diphosphate (R03270, EC 1.2.4.1). Catalysed by pyruvate dehydrogenase E1 component: aceE.
3) [Dihydrolipoyllysine-residue acetyltransferase] S-acetyldihydrolipoyllysine => Acetyl-CoA + Enzyme N6-(dihydrolipoyl)lysine. Acetyl-CoA + Enzyme N6-(dihydrolipoyl)lysine <=> CoA + [Dihydrolipoyllysine-residue acetyltransferase] S-acetyldihydrolipoyllysine (R02569, EC 2.3.1.12). Catalysed by pyruvate dehydrogenase E2 component (dihydrolipoyllysine-residue acetyltransferase): sucB (ACM26Y_14830).
* Alternative to steps 1-3: Pyruvate => Acetyl-CoA. Pyruvate + CoA + NAD+ <=> Acetyl-CoA + CO2 + NADH + H+ (R00209, EC 1.2.1.104). Catalysed by pyruvate dehydrogenase E1 component: aceE; dihydrolipoyl dehydrogenase: lpdA (ACM26Y_18915), lpdA (ACM26Y_21255); pyruvate dehydrogenase E2 component (dihydrolipoyllysine-residue acetyltransferase): sucB. Alternatively: 2 Reduced ferredoxin + Acetyl-CoA + CO2 + 2 H+ <=> 2 Oxidized ferredoxin + Pyruvate + CoA (R01196, EC 1.2.7.1). Catalysed by pyruvate-ferredoxin/flavodoxin oxidoreductase: nifJ (ACM26Y_22560). Alternatively: Pyruvate + CoA + Oxidized flavodoxin <=> Acetyl-CoA + CO2 + Reduced flavodoxin (R10866, EC 1.2.8.1). Catalysed by pyruvate-ferredoxin/flavodoxin oxidoreductase: nifJ.
4) Enzyme N6-(dihydrolipoyl)lysine => Enzyme N6-(lipoyl)lysine. Enzyme N6-(dihydrolipoyl)lysine + NAD+ <=> Enzyme N6-(lipoyl)lysine + NADH + H+ (R07618, EC 1.8.1.4). Catalysed by dihydrolipoyl dehydrogenase: lpdA.

Further reactions
* Pyruvate => (S)-2-Acetolactate. (S)-2-Acetolactate + CO2 <=> 2 Pyruvate (R00226, EC 2.2.1.6). Catalysed by acetolactate synthase I/III small subunit: ilvN.
* 2-Oxobutanoate => (S)-2-Aceto-2-hydroxybutanoate. Pyruvate + 2-Oxobutanoate <=> (S)-2-Aceto-2-hydroxybutanoate + CO2 (R08648, EC 2.2.1.6). Catalysed by acetolactate synthase I/III small subunit: ilvN.
* N-Acetyl-L-glutamate => N-Acetyl-L-glutamate 5-phosphate. ATP + N-Acetyl-L-glutamate <=> ADP + N-Acetyl-L-glutamate 5-phosphate (R02649, EC 2.7.2.8). Catalysed by acetylglutamate kinase: argB (ACM26Y_13415).
* N-Acetyl-L-glutamate 5-phosphate => N-Acetyl-L-glutamate 5-semialdehyde. N-Acetyl-L-glutamate 5-semialdehyde + Orthophosphate + NADP+ <=> N-Acetyl-L-glutamate 5-phosphate + NADPH + H+ (R03443, EC 1.2.1.38). Catalysed by N-acetyl-gamma-glutamyl-phosphate reductase: argC (ACM26Y_13425).
* (R)-2-Methylmalate => 2-Methylmaleate. (R)-2-Methylmalate <=> 2-Methylmaleate + H2O (R03896, EC 4.2.1.35). Catalysed by 3-isopropylmalate/(R)-2-methylmalate dehydratase small subunit: leuD (ACM26Y_15430).
* 2-Methylmaleate => D-erythro-3-Methylmalate. 2-Methylmaleate + H2O <=> D-erythro-3-Methylmalate (R03898, EC 4.2.1.35). Catalysed by 3-isopropylmalate/(R)-2-methylmalate dehydratase small subunit: leuD.
* alpha-Isopropylmalate => 2-Isopropylmaleate. alpha-Isopropylmalate <=> 2-Isopropylmaleate + H2O (R03968, EC 4.2.1.33). Catalysed by 3-isopropylmalate/(R)-2-methylmalate dehydratase small subunit: leuD.
* 2-Isopropylmaleate => (2R,3S)-3-Isopropylmalate. (2R,3S)-3-Isopropylmalate <=> 2-Isopropylmaleate + H2O (R04001, EC 4.2.1.33). Catalysed by 3-isopropylmalate/(R)-2-methylmalate dehydratase small subunit: leuD.
* 2-Oxoglutarate => Succinyl-CoA. 2-Oxoglutarate + CoA + NAD+ <=> Succinyl-CoA + CO2 + NADH + H+ (R08549, EC 1.2.1.105). Catalysed by dihydrolipoyl dehydrogenase: lpdA.
* 2-Oxoadipate => Glutaryl-CoA. 2-Oxoadipate + CoA + NAD+ <=> Glutaryl-CoA + CO2 + NADH + H+ (R01933, EC 1.2.1.-). Catalysed by dihydrolipoyl dehydrogenase: lpdA.
* 3-Methyl-2-oxobutanoic acid => 2-Methylpropanoyl-CoA. 3-Methyl-2-oxobutanoic acid + CoA + NAD+ <=> 2-Methylpropanoyl-CoA + CO2 + NADH + H+ (R01210, EC 1.2.1.25). Catalysed by 2-oxoisovalerate dehydrogenase E1 component subunit alpha: pdhA (ACM26Y_09015); dihydrolipoyl dehydrogenase: lpdA.
* (S)-3-Methyl-2-oxopentanoic acid => (S)-2-Methylbutanoyl-CoA. (S)-3-Methyl-2-oxopentanoic acid + CoA + NAD+ <=> (S)-2-Methylbutanoyl-CoA + CO2 + NADH + H+ (R03171, EC 1.2.1.25). Catalysed by 2-oxoisovalerate dehydrogenase E1 component subunit alpha: pdhA; dihydrolipoyl dehydrogenase: lpdA.
* alpha-Isopropylmalate => (2R,3S)-3-Isopropylmalate. (2R,3S)-3-Isopropylmalate <=> alpha-Isopropylmalate (R10170, EC 4.2.1.33). Catalysed by 3-isopropylmalate/(R)-2-methylmalate dehydratase small subunit: leuD.
* 4-Methyl-2-oxopentanoate => 3-Methylbutanoyl-CoA. 4-Methyl-2-oxopentanoate + CoA + NAD+ <=> 3-Methylbutanoyl-CoA + CO2 + NADH + H+ (R01651, EC 1.2.1.25). Catalysed by 2-oxoisovalerate dehydrogenase E1 component subunit alpha: pdhA; dihydrolipoyl dehydrogenase: lpdA.

The pathway described above: 2-Oxocarboxylic acid metabolism - Rhodococcus indonesiensis
KEGG pathway rio01210
Class: Pathway map

Modules complete in this genome
* Pyruvate oxidation, pyruvate => acetyl-CoA (M00307)
